Tropane, piperidine and pyridine alkaloid biosynthesis in Selenomonas sputigena (strain ATCC 35185 / DSM 20758 / VPI D19B-28)
Subsystem of Path2Models BMID000000140825, a genome-scale metabolic model of Selenomonas sputigena (strain ATCC 35185 / DSM 20758 / VPI D19B-28). It holds 3 reactions and 5 genes.
The model assigns no subsystems; reactions are grouped by the KEGG pathway of their KEGG reaction, so a group may be only a fragment of its pathway. Arrows are two-way because the pipeline did not curate directions.

reaction | equation | compartment | EC | gene rule | PMID
MNXR32168_i: L-Phenylalanine:2-oxoglutarate aminotransferase | 2-oxoglutarate + L-phenylalanine ⇌ keto-phenylpyruvate + L-glutamate | intracellular | 2.6.1.1, 2.6.1.24, 2.6.1.42, 2.6.1.5, 2.6.1.57, 2.6.1.58, 2.6.1.60, 2.6.1.7, 2.6.1.9 | Selsp_1184 or Selsp_0300 or Selsp_1299 or MetaCyc_GCBU_1330_MONOMER or MetaCyc_GCBU_1631_MONOMER | -
MNXR8072_i: L-phenylalanine:pyruvate aminotransferase | pyruvate + L-phenylalanine ⇌ keto-phenylpyruvate + L-alanine zwitterion | intracellular | 2.6.1.58 | Selsp_0300 or Selsp_1184 or Selsp_1299 | -
MNXR317_i: (S)-2-Amino-6-oxohexanoate hydro-lyase (spontaneous) | H(+) + H2O + L-1-piperideine-6-carboxylate ⇌ allysine zwitterion | intracellular | 1.4.1.18 | - | -

Genes: Selsp_1184, Selsp_0300, Selsp_1299, MetaCyc_GCBU_1330_MONOMER, MetaCyc_GCBU_1631_MONOMER